Path2Models BMID000000141387: Selenocompound metabolism
Organism: Bifidobacterium longum subsp. longum (strain BBMN68)
10 reactions and 10 genes.
The model assigns no subsystems; reactions are grouped by the KEGG pathway of their KEGG reaction, so a group may be only a fragment of its pathway. Arrows are two-way because the pipeline did not curate directions.

1. Hydrogen selenide:NADP+ oxidoreductase (MNXR15372_i), EC 1.8.1.2, 1.8.1.9
   2 H(+) + 3 H2O + 3 NADP(+) + hydrogen selenide ⇌ 5 H(+) + selenous acid + 3 NADPH  (intracellular)
   Genes: BBMN68_1345 or BBMN68_1379
   KEGG R03596

2. Selenomethionine:tRNAMet ligase (AMP-forming) (MNXR59708_i), EC 6.1.1.10
   diphosphate(3-) + AMP + Sem-tRNA(Met) ⇌ L-selenomethionine + ATP + tRNA(Met)  (intracellular)
   Genes: BBMN68_1466
   KEGG R04773

3. Selenomethionine methanethiol-lyase (deaminating) (MNXR59707_i), EC 4.4.1.1, 4.4.1.11
   NH4(+) + 2-oxobutanoate + methylselenol ⇌ L-selenomethionine + H2O  (intracellular)
   Genes: BBMN68_1590
   KEGG R04770

4. 5-methyltetrahydropteroyltri-L-glutamate:L-selenohomocysteine Se-methyltransferase (MNXR61122_i), EC 2.1.1.13, 2.1.1.14
   5 H(+) + L-selenomethionine + tetrahydropteroyltri-L-glutamate(4-) ⇌ 5 H(+) + selenohomocysteine + 5-methyltetrahydropteroyltri-L-glutamate(4-)  (intracellular)
   Genes: BBMN68_538
   KEGG R09365

5. Selenocystathionine L-homocysteine-lyase (deaminating) (MNXR15847_i), EC 4.4.1.8
   2 H(+) + NH4(+) + pyruvate + selenohomocysteine ⇌ 2 H(+) + L-selenocystathionine + H2O  (intracellular)
   Genes: BBMN68_124 or BBMN68_1526 or BBMN68_1814
   KEGG R04941

6. O-phosphorylhomoserine:selenocysteine Se-(3-amino-3-carboxypropyl)transferase (MNXR15849_i), EC 2.5.1.-, 2.5.1.48
   H(+) + O-phosphonato-L-homoserine(2-) + L-selenocysteine zwitterion ⇌ H(+) + L-selenocystathionine + phosphate  (intracellular)
   Genes: BBMN68_917
   KEGG R04944

7. O4-succinyl-L-homoserine:L-selenocysteine Se-(3-amino-3-carboxypropyl)transferase (MNXR11613_i), EC 2.5.1.48
   H(+) + L-selenocystathionine + succinate(2-) ⇌ L-selenocysteine zwitterion + O-succinyl-L-homoserinate(1-)  (intracellular)
   Genes: BBMN68_917
   KEGG R04946

8. L-selenocysteine selenide-lyase (L-alanine-forming) (MNXR57189_i), EC 4.4.1.16
   H(+) + L-alanine zwitterion + an oxidized electron acceptor + hydrogen selenide ⇌ AH2 + L-selenocysteine zwitterion  (intracellular)
   Genes: BBMN68_609
   KEGG R03599

9. Se-methyl-L-selenocysteine methaneselenol-lyase (deaminating; pyruvate-forming) (MNXR61123_i), EC 4.4.1.16
   H2O + Se-methyl-L-selenocysteine zwitterion ⇌ NH4(+) + pyruvate + methylselenol  (intracellular)
   Genes: BBMN68_609
   KEGG R09366

10. methaneselenol:NADP+ oxidoreductase (MNXR61128_i), EC 1.8.1.9
   2 H2O + 2 NADP(+) + methylselenol ⇌ 2 H(+) + Methylselenic acid + 2 NADPH  (intracellular)
   Genes: BBMN68_1345 or BBMN68_1379
   KEGG R09372

Genes: BBMN68_1345, BBMN68_1379, BBMN68_1590, BBMN68_1466, BBMN68_917, BBMN68_609, BBMN68_124, BBMN68_1526, BBMN68_1814, BBMN68_538